Organism: Eubacterium eligens ATCC 27750
Category: Metabolite Pathway / Metabolic
Propagated by homology from SMP0001901

Summary:
Pseudouridine is phosphorylated by interacting with atp and a psuK resulting in the release of an ADP, a hydrogen ion and a pseudouridine 5'-phosphate. The latter compound then reacts with water through a pseudouridine 5'-phosphate glycosidase resulting in the release of a uracil and D-ribofuranose 5-phosphate

Pathway: Purine Degradation (SMP0463419)